# Carbon metabolism - Streptomyces lavendulae subsp. lavendulae
KEGG pathway slx01200
Organism: Streptomyces lavendulae subsp. lavendulae (Prokaryotes > Bacteria > Actinomycetota > Streptomyces)
The steps and any description are KEGG's general ones. This genome's genes are matched to them by orthology.
Class: Pathway map

## Pentose phosphate pathway (Pentose phosphate cycle) (module M00004, complete in this genome)
(1) beta-D-Glucose 6-phosphate => D-Glucono-1,5-lactone 6-phosphate. beta-D-Glucose 6-phosphate + NADP+ <=> D-Glucono-1,5-lactone 6-phosphate + NADPH + H+ (R02736, EC 1.1.1.363, 1.1.1.49). Catalysed by glucose-6-phosphate 1-dehydrogenase: zwf (SLAV_27880). Alternatively: beta-D-Glucose 6-phosphate + NAD+ <=> D-Glucono-1,5-lactone 6-phosphate + NADH + H+ (R10907, EC 1.1.1.363). Catalysed by glucose-6-phosphate 1-dehydrogenase: zwf.
(2) D-Glucono-1,5-lactone 6-phosphate => 6-Phospho-D-gluconate. D-Glucono-1,5-lactone 6-phosphate + H2O <=> 6-Phospho-D-gluconate (R02035, EC 3.1.1.31). Catalysed by 6-phosphogluconolactonase: pgl1 (SLAV_27870).
(3) 6-Phospho-D-gluconate => D-Ribulose 5-phosphate. 6-Phospho-D-gluconate + NADP+ <=> D-Ribulose 5-phosphate + CO2 + NADPH + H+ (R01528, EC 1.1.1.44). Catalysed by 6-phosphogluconate dehydrogenase: gnd (SLAV_19235). Alternatively: 6-Phospho-D-gluconate + NAD+ <=> D-Ribulose 5-phosphate + CO2 + NADH + H+ (R10221, EC 1.1.1.343). Catalysed by 6-phosphogluconate dehydrogenase: gnd.
(4) D-Ribulose 5-phosphate <=> D-Xylulose 5-phosphate (R01529, EC 5.1.3.1). Catalysed by ribulose-phosphate 3-epimerase: rpe (SLAV_30175).
(5) From the product of step 3: D-Ribulose 5-phosphate <=> D-Ribose 5-phosphate. D-Ribose 5-phosphate <=> D-Ribulose 5-phosphate (R01056, EC 5.3.1.6). Catalysed by ribose 5-phosphate isomerase B: rpiB (SLAV_24415).
(6) D-Ribose 5-phosphate + D-Xylulose 5-phosphate <=> Sedoheptulose 7-phosphate + D-Glyceraldehyde 3-phosphate. Sedoheptulose 7-phosphate + D-Glyceraldehyde 3-phosphate <=> D-Ribose 5-phosphate + D-Xylulose 5-phosphate (R01641, EC 2.2.1.1). Catalysed by transketolase: fas1 (SLAV_07320), tkt (SLAV_27890).
(7) Sedoheptulose 7-phosphate + D-Glyceraldehyde 3-phosphate <=> D-Erythrose 4-phosphate + D-Fructose 6-phosphate (R08575, EC 2.2.1.2). Catalysed by transaldolase: tal2 (SLAV_27885).
(8) D-Erythrose 4-phosphate + D-Xylulose 5-phosphate <=> D-Fructose 6-phosphate + D-Glyceraldehyde 3-phosphate. D-Fructose 6-phosphate + D-Glyceraldehyde 3-phosphate <=> D-Erythrose 4-phosphate + D-Xylulose 5-phosphate (R01067, EC 2.2.1.1). Catalysed by transketolase: fas1, tkt.
(9) D-Fructose 6-phosphate <=> alpha-D-Glucose 6-phosphate. alpha-D-Glucose 6-phosphate <=> D-Fructose 6-phosphate (R13199, EC 5.3.1.9). Catalysed by glucose-6-phosphate isomerase: pgi (SLAV_27865).
(10) alpha-D-Glucose 6-phosphate <=> beta-D-Glucose 6-phosphate (R02739, EC 5.3.1.9). Catalysed by glucose-6-phosphate isomerase: pgi.

## Glycolysis (Embden-Meyerhof pathway), glucose => pyruvate (module M00001, complete in this genome)
(1) alpha-D-Glucose => alpha-D-Glucose 6-phosphate. ATP + alpha-D-Glucose <=> ADP + alpha-D-Glucose 6-phosphate (R01786, EC 2.7.1.2). Catalysed by glucokinase: glkA1 (SLAV_00900), glkA2 (SLAV_08615), glkA3 (SLAV_10990), glkA4 (SLAV_17525), glkA5 (SLAV_26570), glkA6 (SLAV_38490). Alternatively: Polyphosphate + alpha-D-Glucose <=> Polyphosphate + alpha-D-Glucose 6-phosphate (R02189, EC 2.7.1.63). Catalysed by polyphosphate glucokinase: ppgK (SLAV_14265).
(2) alpha-D-Glucose 6-phosphate <=> D-Fructose 6-phosphate. Reaction R13199 (pgi), as in step 9 of module M00004.
(3) D-Fructose 6-phosphate => D-Fructose 1,6-bisphosphate. ATP + D-Fructose 6-phosphate <=> ADP + D-Fructose 1,6-bisphosphate (R00756, EC 2.7.1.11). Catalysed by ATP-dependent phosphofructokinase / diphosphate-dependent phosphofructokinase: pfp1 (SLAV_12675), pfkA1 (SLAV_26605), pfp2 (SLAV_31335).
(4) D-Fructose 1,6-bisphosphate <=> Glycerone phosphate + D-Glyceraldehyde 3-phosphate (R01068, EC 4.1.2.13). Catalysed by fructose-bisphosphate aldolase, class II: fbaA1 (SLAV_00910), fba (SLAV_20325), kbaY (SLAV_32740), fbaA2 (SLAV_38480).
(5) Glycerone phosphate <=> D-Glyceraldehyde 3-phosphate. D-Glyceraldehyde 3-phosphate <=> Glycerone phosphate (R01015, EC 5.3.1.1). Catalysed by triosephosphate isomerase (TIM): tpiA (SLAV_27850).
(6) D-Glyceraldehyde 3-phosphate <=> 3-Phospho-D-glyceroyl phosphate. D-Glyceraldehyde 3-phosphate + Orthophosphate + NAD+ <=> 3-Phospho-D-glyceroyl phosphate + NADH + H+ (R01061, EC 1.2.1.12). Catalysed by glyceraldehyde 3-phosphate dehydrogenase (phosphorylating): gap1 (SLAV_27840), gap2 (SLAV_31635), gap3 (SLAV_35550).
(7) 3-Phospho-D-glyceroyl phosphate <=> 3-Phospho-D-glycerate. ATP + 3-Phospho-D-glycerate <=> ADP + 3-Phospho-D-glyceroyl phosphate (R01512, EC 2.7.2.3). Catalysed by phosphoglycerate kinase: pgk (SLAV_27845).
(8) 3-Phospho-D-glycerate <=> 2-Phospho-D-glycerate. 2-Phospho-D-glycerate <=> 3-Phospho-D-glycerate (R01518, EC 5.4.2.11). Catalysed by 2,3-bisphosphoglycerate-dependent phosphoglycerate mutase: gpmA (SLAV_17715).
(9) 2-Phospho-D-glycerate <=> Phosphoenolpyruvate. 2-Phospho-D-glycerate <=> Phosphoenolpyruvate + H2O (R00658, EC 4.2.1.11). Catalysed by enolase 1/2/3: eno1 (SLAV_05265), eno2 (SLAV_22580).
(10) Phosphoenolpyruvate => Pyruvate. ATP + Pyruvate <=> ADP + Phosphoenolpyruvate (R00200, EC 2.7.1.40). Catalysed by pyruvate kinase: pyk1 (SLAV_12690), pyk2 (SLAV_27525).

## Citrate cycle (TCA cycle, Krebs cycle) (module M00009, complete in this genome)
(1) Acetyl-CoA + Oxaloacetate <=> Citrate. Citrate + CoA <=> Acetyl-CoA + H2O + Oxaloacetate (R00351, EC 2.3.3.1). Catalysed by citrate synthase: citA1 (SLAV_10725), citZ (SLAV_10730), citA2 (SLAV_17155), gltA2 (SLAV_24055).
(2) Citrate => Isocitrate. Citrate <=> cis-Aconitate + H2O (R01325, EC 4.2.1.3). Catalysed by aconitate hydratase A / 2-methylisocitrate dehydratase: acnA (SLAV_10035). Then: Isocitrate <=> cis-Aconitate + H2O (R01900, EC 4.2.1.3). Catalysed by aconitate hydratase A / 2-methylisocitrate dehydratase: acnA. Alternatively: Citrate <=> Isocitrate (R01324, EC 4.2.1.3). Catalysed by aconitate hydratase A / 2-methylisocitrate dehydratase: acnA.
(3) Isocitrate => 2-Oxoglutarate. Isocitrate + NADP+ <=> Oxalosuccinate + NADPH + H+ (R01899, EC 1.1.1.42). Catalysed by isocitrate dehydrogenase: icd (SLAV_07110). Then: Oxalosuccinate <=> 2-Oxoglutarate + CO2 (R00268, EC 1.1.1.42). Catalysed by isocitrate dehydrogenase: icd. Alternatively: Isocitrate + NADP+ <=> 2-Oxoglutarate + CO2 + NADPH + H+ (R00267, EC 1.1.1.42). Catalysed by isocitrate dehydrogenase: icd.
(4) 2-Oxoglutarate + Enzyme N6-(lipoyl)lysine => [Dihydrolipoyllysine-residue succinyltransferase] S-succinyldihydrolipoyllysine. 2-Oxoglutarate + Thiamin diphosphate <=> 3-Carboxy-1-hydroxypropyl-ThPP + CO2 (R00621, EC 1.2.4.2). Catalysed by multifunctional 2-oxoglutarate metabolism enzyme: kgd (SLAV_13205). Then: 3-Carboxy-1-hydroxypropyl-ThPP + Enzyme N6-(lipoyl)lysine <=> [Dihydrolipoyllysine-residue succinyltransferase] S-succinyldihydrolipoyllysine + Thiamin diphosphate (R03316, EC 1.2.4.2). Catalysed by multifunctional 2-oxoglutarate metabolism enzyme: kgd. Alternatively: 2-Oxoglutarate + Enzyme N6-(lipoyl)lysine <=> [Dihydrolipoyllysine-residue succinyltransferase] S-succinyldihydrolipoyllysine + CO2 (R01700, EC 1.2.4.2). Catalysed by multifunctional 2-oxoglutarate metabolism enzyme: kgd.
(5) [Dihydrolipoyllysine-residue succinyltransferase] S-succinyldihydrolipoyllysine => Succinyl-CoA + Enzyme N6-(dihydrolipoyl)lysine. Succinyl-CoA + Enzyme N6-(dihydrolipoyl)lysine <=> CoA + [Dihydrolipoyllysine-residue succinyltransferase] S-succinyldihydrolipoyllysine (R02570, EC 2.3.1.61). Catalysed by multifunctional 2-oxoglutarate metabolism enzyme: kgd.
(6) Enzyme N6-(dihydrolipoyl)lysine => Enzyme N6-(lipoyl)lysine. Enzyme N6-(dihydrolipoyl)lysine + NAD+ <=> Enzyme N6-(lipoyl)lysine + NADH + H+ (R07618, EC 1.8.1.4). Catalysed by dihydrolipoyl dehydrogenase: pdhD (SLAV_26305), lpdC (SLAV_35195).
  Alternative to steps 4-5: 2-Oxoglutarate <=> Succinyl-CoA. 2 Reduced ferredoxin + Succinyl-CoA + CO2 + 2 H+ <=> 2 Oxidized ferredoxin + 2-Oxoglutarate + CoA (R01197, EC 1.2.7.11, 1.2.7.3). Catalysed by 2-oxoglutarate/2-oxoacid ferredoxin oxidoreductase subunit alpha: korA1 (SLAV_16230), korA2 (SLAV_39695); 2-oxoglutarate/2-oxoacid ferredoxin oxidoreductase subunit beta: korB1 (SLAV_16235), korB2 (SLAV_39690).
(7) Succinyl-CoA <=> Succinate. ATP + Succinate + CoA <=> ADP + Orthophosphate + Succinyl-CoA (R00405, EC 6.2.1.5). Catalysed by succinyl-CoA synthetase alpha subunit: sucD (SLAV_15395); succinyl-CoA synthetase beta subunit: sucC (SLAV_15400).
(8) Succinate <=> Fumarate. Quinone + Succinate <=> Hydroquinone + Fumarate (R02164, EC 1.3.5.1). Catalysed by succinate dehydrogenase flavoprotein subunit: frdA (SLAV_06170), sdhA1 (SLAV_14085), sdhA2 (SLAV_15200); succinate dehydrogenase iron-sulfur subunit: frdB (SLAV_06165), sdhB1 (SLAV_14090), sdhB2 (SLAV_15205); succinate dehydrogenase cytochrome b subunit: SLAV_06175, SLAV_15190; succinate dehydrogenase membrane anchor subunit: SLAV_15195.
(9) Fumarate <=> (S)-Malate. (S)-Malate <=> Fumarate + H2O (R01082, EC 4.2.1.2). Catalysed by fumarate hydratase, class I: fumB (SLAV_14315); fumarate hydratase, class II: fumC (SLAV_14340).
(10) (S)-Malate <=> Oxaloacetate. (S)-Malate + NAD+ <=> Oxaloacetate + NADH + H+ (R00342, EC 1.1.1.37). Catalysed by malate dehydrogenase: mdh (SLAV_15340).

## Glyoxylate cycle (module M00012, complete in this genome)
(1) Acetyl-CoA + Oxaloacetate <=> Citrate. Reaction R00351 (citA1, citZ, citA2, gltA2), as in step 1 of module M00009.
(2) Citrate => cis-Aconitate. Reaction R01325 (acnA), as in step 2 of module M00009.
(3) cis-Aconitate => Isocitrate. Reaction R01900 (acnA), as in step 2 of module M00009.
(4) Isocitrate => Glyoxylate. Isocitrate <=> Succinate + Glyoxylate (R00479, EC 4.1.3.1). Catalysed by isocitrate/methylisocitrate lyase: icl (SLAV_34415).
(5) Acetyl-CoA + Glyoxylate <=> (S)-Malate. (S)-Malate + CoA <=> Acetyl-CoA + H2O + Glyoxylate (R00472, EC 2.3.3.9). Catalysed by malate synthase: aceB1 (SLAV_08705), aceB2 (SLAV_34420).
(6) (S)-Malate <=> Oxaloacetate. Reaction R00342 (mdh), as in step 10 of module M00009.

## Glycine cleavage system (module M00621, complete in this genome)
(1) Glycine + Lipoylprotein <=> [Protein]-S8-aminomethyldihydrolipoyllysine + CO2 (R03425, EC 1.4.4.2). Catalysed by glycine cleavage system P protein (glycine dehydrogenase): gcvP (SLAV_30875).
(2) [Protein]-S8-aminomethyldihydrolipoyllysine + Tetrahydrofolate <=> Dihydrolipoylprotein + 5,10-Methylenetetrahydrofolate + Ammonia (R04125, EC 2.1.2.10). Catalysed by glycine cleavage system T protein (aminomethyltransferase): gcvT (SLAV_12400).
(3) Dihydrolipoylprotein => Lipoylprotein. Dihydrolipoylprotein + NAD+ <=> Lipoylprotein + NADH + H+ (R03815, EC 1.8.1.4). Catalysed by dihydrolipoyl dehydrogenase: pdhD, lpdC.
(4) From the substrate of step 2: Glycine + Tetrahydrofolate => Ammonia + 5,10-Methylenetetrahydrofolate. Glycine + Tetrahydrofolate + NAD+ <=> 5,10-Methylenetetrahydrofolate + Ammonia + CO2 + NADH + H+ (R01221, EC 1.4.1.27). Catalysed by glycine cleavage system P protein (glycine dehydrogenase): gcvP; dihydrolipoyl dehydrogenase: pdhD, lpdC; glycine cleavage system T protein (aminomethyltransferase): gcvT; glycine cleavage system H protein: gcvH (SLAV_12405).

## Serine biosynthesis, glycerate-3P => serine (module M00020, complete in this genome)
(1) 3-Phospho-D-glycerate => 3-Phosphonooxypyruvate. 3-Phospho-D-glycerate + NAD+ <=> 3-Phosphonooxypyruvate + NADH + H+ (R01513, EC 1.1.1.95). Catalysed by D-3-phosphoglycerate dehydrogenase / 2-oxoglutarate reductase: serA3 (SLAV_12180).
(2) 3-Phosphonooxypyruvate => O-Phospho-L-serine. O-Phospho-L-serine + 2-Oxoglutarate <=> 3-Phosphonooxypyruvate + L-Glutamate (R04173, EC 2.6.1.52). Catalysed by phosphoserine aminotransferase: serC (SLAV_17225).
(3) O-Phospho-L-serine => L-Serine. O-Phospho-L-serine + H2O <=> L-Serine + Orthophosphate (R00582, EC 3.1.3.3). Catalysed by phosphoserine phosphatase: SLAV_19050, serB (SLAV_28395).

## Propanoyl-CoA metabolism, propanoyl-CoA => succinyl-CoA (module M00741, complete in this genome)
(1) Propanoyl-CoA => (S)-Methylmalonyl-CoA. ATP + Propanoyl-CoA + HCO3- <=> ADP + Orthophosphate + (S)-Methylmalonyl-CoA (R01859, EC 6.4.1.3). Catalysed by acetyl-CoA/propionyl-CoA/long-chain acyl-CoA carboxylase, biotin carboxylase, biotin carboxyl carrier protein: accC (SLAV_14935); propionyl-CoA/long-chain acyl-CoA carboxylase carboxyl transferase subunit: accD3 (SLAV_14910); acyl-CoA carboxylase epsilon subunit: SLAV_14915.
(2) (S)-Methylmalonyl-CoA => (R)-Methylmalonyl-CoA. (R)-Methylmalonyl-CoA <=> (S)-Methylmalonyl-CoA (R02765, EC 5.1.99.1). Catalysed by methylmalonyl-CoA/ethylmalonyl-CoA epimerase: SLAV_12795.
(3) (R)-Methylmalonyl-CoA <=> Succinyl-CoA (R00833, EC 5.4.99.2). Catalysed by methylmalonyl-CoA mutase: mutA (SLAV_10320), mutB2 (SLAV_10325); methylmalonyl-CoA mutase, N-terminal domain: scpA2 (SLAV_15165).

## Cysteine biosynthesis, serine => cysteine (module M00021, complete in this genome)
(1) L-Serine => O-Acetyl-L-serine. L-Serine + Acetyl-CoA <=> O-Acetyl-L-serine + CoA (R00586, EC 2.3.1.30). Catalysed by serine O-acetyltransferase: cysE (SLAV_20875).
(2) O-Acetyl-L-serine + Hydrogen sulfide => L-Cysteine. O-Acetyl-L-serine + Hydrogen sulfide <=> L-Cysteine + Acetate (R00897, EC 2.5.1.47). Catalysed by cysteine synthase: cysK1 (SLAV_20880), sbnA3 (SLAV_32465).

## Phosphate acetyltransferase-acetate kinase pathway, acetyl-CoA => acetate (module M00579, complete in this genome)
(1) Acetyl-CoA <=> Acetyl phosphate. Acetyl-CoA + Orthophosphate <=> CoA + Acetyl phosphate (R00230, EC 2.3.1.8). Catalysed by phosphate acetyltransferase: pta (SLAV_12680).
(2) Acetyl phosphate <=> Acetate. ATP + Acetate <=> ADP + Acetyl phosphate (R00315, EC 2.7.2.1). Catalysed by acetate kinase: ackA (SLAV_12685).

## Reductive pentose phosphate cycle (Calvin cycle) (module M00165, partly present)
(1) CO2 + D-Ribulose 1,5-bisphosphate => 3-Phospho-D-glycerate. Reaction R00024. No gene is listed for this step.
(2) 3-Phospho-D-glycerate <=> 3-Phospho-D-glyceroyl phosphate. Reaction R01512 (pgk), as in step 7 of module M00001.
(3) 3-Phospho-D-glyceroyl phosphate <=> D-Glyceraldehyde 3-phosphate. Reaction R01061 (gap1, gap2, gap3), as in step 6 of module M00001.
(4) D-Glyceraldehyde 3-phosphate <=> Glycerone phosphate. Reaction R01015 (tpiA), as in step 5 of module M00001.
(5) D-Glyceraldehyde 3-phosphate + Glycerone phosphate <=> D-Fructose 1,6-bisphosphate. Reaction R01068 (fbaA1, fba, kbaY, fbaA2), as in step 4 of module M00001.
(6) D-Fructose 1,6-bisphosphate => D-Fructose 6-phosphate. D-Fructose 1,6-bisphosphate + H2O <=> D-Fructose 6-phosphate + Orthophosphate (R00762, EC 3.1.3.11). Catalysed by fructose-1,6-bisphosphatase II: glpX (SLAV_14300).
(7) D-Fructose 6-phosphate + D-Glyceraldehyde 3-phosphate <=> D-Erythrose 4-phosphate + D-Xylulose 5-phosphate. Reaction R01067 (fas1, tkt), as in step 8 of module M00004.
(8) D-Erythrose 4-phosphate + Glycerone phosphate => Sedoheptulose 1,7-bisphosphate. Sedoheptulose 1,7-bisphosphate <=> Glycerone phosphate + D-Erythrose 4-phosphate (R01829, EC 4.1.2.13). Catalysed by fructose-bisphosphate aldolase, class II: fbaA1, fba, kbaY, fbaA2.
(9) From the product of step 7: D-Erythrose 4-phosphate + D-Fructose 6-phosphate <=> Sedoheptulose 7-phosphate + D-Glyceraldehyde 3-phosphate. Reaction R08575 (tal2), as in step 7 of module M00004.
(10) From the product of step 8: Sedoheptulose 1,7-bisphosphate => Sedoheptulose 7-phosphate. Reaction R01845. No gene is listed for this step.
(11) Sedoheptulose 7-phosphate + D-Glyceraldehyde 3-phosphate <=> D-Ribose 5-phosphate + D-Xylulose 5-phosphate. Reaction R01641 (fas1, tkt), as in step 6 of module M00004.
(12) D-Ribose 5-phosphate <=> D-Ribulose 5-phosphate. Reaction R01056 (rpiB), as in step 5 of module M00004.
(13) From the product of step 11: D-Xylulose 5-phosphate <=> D-Ribulose 5-phosphate. Reaction R01529 (rpe), as in step 4 of module M00004.
(14) D-Ribulose 5-phosphate => D-Ribulose 1,5-bisphosphate. Reaction R01523. No gene is listed for this step.

## Reductive citrate cycle (Arnon-Buchanan cycle) (module M00173, partly present)
(1) Acetyl-CoA <=> Pyruvate. 2 Reduced ferredoxin + Acetyl-CoA + CO2 + 2 H+ <=> 2 Oxidized ferredoxin + Pyruvate + CoA (R01196, EC 1.2.7.11). Catalysed by 2-oxoglutarate/2-oxoacid ferredoxin oxidoreductase subunit alpha: korA1, korA2; 2-oxoglutarate/2-oxoacid ferredoxin oxidoreductase subunit beta: korB1, korB2.
(2) Pyruvate => Phosphoenolpyruvate. ATP + Pyruvate + Orthophosphate <=> AMP + Phosphoenolpyruvate + Diphosphate (R00206, EC 2.7.9.1). Catalysed by pyruvate, orthophosphate dikinase: ppdK1 (SLAV_24965), ppdK2 (SLAV_34370).
(3) Phosphoenolpyruvate => Oxaloacetate. Orthophosphate + Oxaloacetate <=> H2O + Phosphoenolpyruvate + CO2 (R00345, EC 4.1.1.31). Catalysed by phosphoenolpyruvate carboxylase: ppc (SLAV_22415).
(4) Oxaloacetate <=> (S)-Malate. Reaction R00342 (mdh), as in step 10 of module M00009.
(5) (S)-Malate <=> Fumarate. Reaction R01082 (fumB, fumC), as in step 9 of module M00009.
(6) Fumarate <=> Succinate. Reaction R02164 (frdA, sdhA1, sdhA2, frdB, sdhB1, sdhB2, SLAV_06175, SLAV_15190, SLAV_15195), as in step 8 of module M00009.
(7) Succinate <=> Succinyl-CoA. Reaction R00405 (sucD, sucC), as in step 7 of module M00009.
(8) Succinyl-CoA <=> 2-Oxoglutarate. Reaction R01197 (korA1, korA2, korB1, korB2), as in the alternative to steps 4-5 of module M00009.
(9) 2-Oxoglutarate <=> Isocitrate. Reaction R00267 (icd), as in step 3 of module M00009.
(10) Isocitrate => cis-Aconitate. Reaction R01900 (acnA), as in step 2 of module M00009.
(11) cis-Aconitate => Citrate. Reaction R01325 (acnA), as in step 2 of module M00009.
(12) Citrate => (3S)-Citryl-CoA. Reaction R01322. No gene is listed for this step.
(13) (3S)-Citryl-CoA => Oxaloacetate + Acetyl-CoA. Reaction R00354. No gene is listed for this step.

## Semi-phosphorylative Entner-Doudoroff pathway, gluconate => glycerate-3P (module M00308, partly present)
(1) D-Gluconic acid => 2-Dehydro-3-deoxy-D-gluconate. Reaction R01538. No gene is listed for this step.
(2) 2-Dehydro-3-deoxy-D-gluconate => 2-Dehydro-3-deoxy-6-phospho-D-gluconate. ATP + 2-Dehydro-3-deoxy-D-gluconate <=> ADP + 2-Dehydro-3-deoxy-6-phospho-D-gluconate (R01541, EC 2.7.1.45). Catalysed by 2-dehydro-3-deoxygluconokinase: kdgK1 (SLAV_04400).
(3) 2-Dehydro-3-deoxy-6-phospho-D-gluconate <=> D-Glyceraldehyde 3-phosphate + Pyruvate (R05605, EC 4.1.2.14). Catalysed by 2-dehydro-3-deoxyphosphogluconate aldolase / (4S)-4-hydroxy-2-oxoglutarate aldolase: kdgA (SLAV_04405).
(4) D-Glyceraldehyde 3-phosphate <=> 3-Phospho-D-glyceroyl phosphate. Reaction R01061 (gap1, gap2, gap3), as in step 6 of module M00001.
(5) 3-Phospho-D-glyceroyl phosphate <=> 3-Phospho-D-glycerate. Reaction R01512 (pgk), as in step 7 of module M00001.

## Further reactions
  Acetyl-CoA => Malonyl-CoA. ATP + Acetyl-CoA + HCO3- <=> ADP + Orthophosphate + Malonyl-CoA (R00742, EC 6.4.1.2). Catalysed by acetyl-CoA/propionyl-CoA/long-chain acyl-CoA carboxylase, biotin carboxylase, biotin carboxyl carrier protein: accC.
  3-Hydroxypropionyl-CoA => Propenoyl-CoA. 3-Hydroxypropionyl-CoA <=> Propenoyl-CoA + H2O (R03045, EC 4.2.1.17). Catalysed by 3-hydroxyacyl-CoA dehydrogenase / enoyl-CoA hydratase / 3-hydroxybutyryl-CoA epimerase: fadJ1 (SLAV_07570).
  Crotonoyl-CoA <=> (S)-3-Hydroxybutanoyl-CoA. (S)-3-Hydroxybutanoyl-CoA <=> Crotonoyl-CoA + H2O (R03026, EC 4.2.1.17). Catalysed by 3-hydroxyacyl-CoA dehydrogenase / enoyl-CoA hydratase / 3-hydroxybutyryl-CoA epimerase: fadJ1.
  (S)-3-Hydroxybutanoyl-CoA <=> Acetoacetyl-CoA. (S)-3-Hydroxybutanoyl-CoA + NAD+ <=> Acetoacetyl-CoA + NADH + H+ (R01975, EC 1.1.1.35). Catalysed by 3-hydroxyacyl-CoA dehydrogenase / enoyl-CoA hydratase / 3-hydroxybutyryl-CoA epimerase: fadJ1.
  Acetoacetyl-CoA <=> Acetyl-CoA. 2 Acetyl-CoA <=> CoA + Acetoacetyl-CoA (R00238, EC 2.3.1.16, 2.3.1.9). Catalysed by acetyl-CoA C-acetyltransferase: fadA1 (SLAV_07575), SLAV_12790, thlA (SLAV_22655), fadA2 (SLAV_25575), pcaF2 (SLAV_27285), SLAV_32990.
  (2S)-Ethylmalonyl-CoA <=> (2R)-Ethylmalonyl-CoA (R09979, EC 5.1.99.1). Catalysed by methylmalonyl-CoA/ethylmalonyl-CoA epimerase: SLAV_12795.
  (2R)-Ethylmalonyl-CoA <=> (2S)-Methylsuccinyl-CoA (R09292, EC 5.4.99.63). Catalysed by ethylmalonyl-CoA mutase: mutB1 (SLAV_08025).
  Hydrogen peroxide => Oxygen. 2 Hydrogen peroxide <=> Oxygen + 2 H2O (R00009, EC 1.11.1.6). Catalysed by catalase: bca1 (SLAV_08785), bca2 (SLAV_13560), katE (SLAV_34060).
  Glycine => L-Serine. 5,10-Methylenetetrahydrofolate + Glycine + H2O <=> Tetrahydrofolate + L-Serine (R00945, EC 2.1.2.1). Catalysed by glycine hydroxymethyltransferase: glyA1 (SLAV_12410), glyA2 (SLAV_12945), glyA3 (SLAV_15290).
  (S)-Malate <=> Pyruvate. (S)-Malate + NAD+ <=> Pyruvate + CO2 + NADH + H+ (R00214, EC 1.1.1.38). Catalysed by malate dehydrogenase (oxaloacetate-decarboxylating): SLAV_13290, SLAV_23225.
  Acetate => Acetyl-CoA. ATP + Acetate + CoA <=> AMP + Diphosphate + Acetyl-CoA (R00235, EC 6.2.1.1). Catalysed by acetyl-CoA synthetase: acsA1 (SLAV_20670).
  10-Formyltetrahydrofolate => 5,10-Methenyltetrahydrofolate. 5,10-Methenyltetrahydrofolate + H2O <=> 10-Formyltetrahydrofolate + H+ (R01655, EC 3.5.4.9). Catalysed by methylenetetrahydrofolate dehydrogenase (NADP+) / methenyltetrahydrofolate cyclohydrolase: folD1 (SLAV_07880), folD2 (SLAV_15360).
  5,10-Methenyltetrahydrofolate => 5,10-Methylenetetrahydrofolate. 5,10-Methylenetetrahydrofolate + NADP+ <=> 5,10-Methenyltetrahydrofolate + NADPH (R01220, EC 1.5.1.5). Catalysed by methylenetetrahydrofolate dehydrogenase (NADP+) / methenyltetrahydrofolate cyclohydrolase: folD1, folD2.
  5,10-Methylenetetrahydrofolate => 5-Methyltetrahydrofolate. 5-Methyltetrahydrofolate + NAD+ <=> 5,10-Methylenetetrahydrofolate + NADH + H+ (R07168, EC 1.5.1.54). Catalysed by methylenetetrahydrofolate reductase (NADH): metF1 (SLAV_26705), metF2 (SLAV_40470).
  Propanoyl-CoA => Propenoyl-CoA. Propanoyl-CoA + Oxygen <=> Propenoyl-CoA + Hydrogen peroxide (R12356, EC 1.3.3.6). Catalysed by acyl-CoA oxidase: mmgC1 (SLAV_01670).
  3-Oxopropanoate => Acetyl-CoA. 3-Oxopropanoate + CoA + NAD+ <=> Acetyl-CoA + CO2 + NADH + H+ (R00705, EC 1.2.1.18, 1.2.1.27). Catalysed by malonate-semialdehyde dehydrogenase (acetylating) / methylmalonate-semialdehyde dehydrogenase: mmsA (SLAV_24100).
  3-Oxopropanoate => Acetyl-CoA. 3-Oxopropanoate + CoA + NADP+ <=> Acetyl-CoA + CO2 + NADPH + H+ (R00706, EC 1.2.1.18). Catalysed by malonate-semialdehyde dehydrogenase (acetylating) / methylmalonate-semialdehyde dehydrogenase: mmsA.
  D-Ribose 5-phosphate <=> 5-Phospho-alpha-D-ribose 1-diphosphate. ATP + D-Ribose 5-phosphate <=> AMP + 5-Phospho-alpha-D-ribose 1-diphosphate (R01049, EC 2.7.6.1). Catalysed by ribose-phosphate pyrophosphokinase: prs1 (SLAV_22430), prs2 (SLAV_40120).
  L-Glutamate => L-threo-3-Methylaspartate. L-threo-3-Methylaspartate <=> L-Glutamate (R00262, EC 5.4.99.1). Catalysed by methylaspartate mutase sigma subunit: SLAV_09270; methylaspartate mutase epsilon subunit: mutE (SLAV_09275).
  (Z)-But-2-ene-1,2,3-tricarboxylate <=> (2S,3R)-3-Hydroxybutane-1,2,3-tricarboxylate. (2S,3R)-3-Hydroxybutane-1,2,3-tricarboxylate <=> (Z)-But-2-ene-1,2,3-tricarboxylate + H2O (R04425, EC 4.2.1.99). Catalysed by aconitate hydratase A / 2-methylisocitrate dehydratase: acnA.
  Pyruvate => Acetyl-CoA. Pyruvate + CoA + NAD+ <=> Acetyl-CoA + CO2 + NADH + H+ (R00209, EC 1.2.1.104). Catalysed by pyruvate dehydrogenase E1 component: aceE1 (SLAV_25390), aceE2 (SLAV_26290); dihydrolipoyl dehydrogenase: pdhD, lpdC; pyruvate dehydrogenase E2 component (dihydrolipoyllysine-residue acetyltransferase): dlaT (SLAV_26300).
  Crotonoyl-CoA => Butanoyl-CoA. Butanoyl-CoA + NAD+ <=> Crotonoyl-CoA + NADH + H+ (R01171, EC 1.3.1.44). Catalysed by enoyl-[acyl-carrier protein] reductase / trans-2-enoyl-CoA reductase (NAD+): SLAV_36010.
  Butanoyl-CoA => Crotonoyl-CoA. Butanoyl-CoA + FAD <=> FADH2 + Crotonoyl-CoA (R01175, EC 1.3.3.6). Catalysed by acyl-CoA oxidase: mmgC1.
  Crotonoyl-CoA => Butanoyl-CoA. Butanoyl-CoA + NADP+ <=> Crotonoyl-CoA + NADPH + H+ (R09738, EC 1.3.1.86). Catalysed by crotonyl-CoA reductase: ccrA1 (SLAV_08020).
  (S)-3-Hydroxybutanoyl-CoA <=> Acetoacetyl-CoA. (S)-3-Hydroxybutanoyl-CoA + NADP+ <=> Acetoacetyl-CoA + NADPH + H+ (R01976, EC 1.1.1.157). Catalysed by 3-hydroxybutyryl-CoA dehydrogenase: fadB1 (SLAV_08010), fadB2 (SLAV_12860), paaH (SLAV_19480), fadB5 (SLAV_29535), fadB6 (SLAV_34425).
  2-Oxoglutarate => Succinyl-CoA. 2-Oxoglutarate + CoA + NAD+ <=> Succinyl-CoA + CO2 + NADH + H+ (R08549, EC 1.2.1.105). Catalysed by dihydrolipoyl dehydrogenase: pdhD, lpdC; multifunctional 2-oxoglutarate metabolism enzyme: kgd.
  alpha-D-Glucose 6-phosphate <=> beta-D-Fructose 6-phosphate (R02740, EC 5.3.1.9). Catalysed by glucose-6-phosphate isomerase: pgi.
  L-Serine => Ammonia + Pyruvate. L-Serine <=> Pyruvate + Ammonia (R00220, EC 4.3.1.17, 4.3.1.19). Catalysed by L-serine dehydratase: sdaA (SLAV_12420); threonine dehydratase: psdht (SLAV_06785), tdcB (SLAV_14790).
  Formate => CO2. Formate + NAD+ <=> H+ + CO2 + NADH (R00519, EC 1.17.1.9). Catalysed by formate dehydrogenase subunit gamma: SLAV_31420.
  D-Gluconic acid => 6-Phospho-D-gluconate. ATP + D-Gluconic acid <=> ADP + 6-Phospho-D-gluconate (R01737, EC 2.7.1.12). Catalysed by gluconokinase: gntK (SLAV_04215).
  Formaldehyde => Formate. S-(Hydroxymethyl)glutathione + NAD+ <=> S-Formylglutathione + NADH + H+ (R06983, EC 1.1.1.284). Catalysed by S-(hydroxymethyl)glutathione dehydrogenase / alcohol dehydrogenase: adhD (SLAV_25765), SLAV_28945.
  Links beta-D-Glucose and D-Glucono-1,5-lactone. beta-D-Glucose + NAD+ <=> D-Glucono-1,5-lactone + NADH + H+ (R01520, EC 1.1.1.47). Catalysed by glucose 1-dehydrogenase: gdh (SLAV_34555).
  D-Glucono-1,5-lactone => D-Gluconic acid. D-Glucono-1,5-lactone + H2O <=> D-Gluconic acid (R01519, EC 3.1.1.17). Catalysed by gluconolactonase: gnl (SLAV_18660), vgb1 (SLAV_34960).
  Links beta-D-Glucose and D-Glucono-1,5-lactone. beta-D-Glucose + NADP+ <=> D-Glucono-1,5-lactone + NADPH + H+ (R01521, EC 1.1.1.47). Catalysed by glucose 1-dehydrogenase: gdh.

## Modules complete in this genome
  Serine biosynthesis, glycerate-3P => serine (M00020)
  Cysteine biosynthesis, serine => cysteine (M00021)
  Citrate cycle, first carbon oxidation, oxaloacetate => 2-oxoglutarate (M00010)
  Citrate cycle, second carbon oxidation, 2-oxoglutarate => oxaloacetate (M00011)
  Glyoxylate cycle (M00012)
  Glycolysis, core module involving three-carbon compounds (M00002)
  Pentose phosphate pathway (Pentose phosphate cycle) (M00004)
  PRPP biosynthesis, ribose-5P => PRPP (M00005)
  Pentose phosphate pathway, oxidative phase, glucose-6P => ribulose-5P (M00006)
  Glycolysis (Embden-Meyerhof pathway), glucose => pyruvate (M00001)
  Pentose phosphate pathway, non-oxidative phase, fructose-6P => ribose-5P (M00007)
  Citrate cycle (TCA cycle, Krebs cycle) (M00009)
  Propanoyl-CoA metabolism, propanoyl-CoA => succinyl-CoA (M00741)
  Glycine cleavage system (M00621)
  Phosphate acetyltransferase-acetate kinase pathway, acetyl-CoA => acetate (M00579)
  CAM (Crassulacean acid metabolism), dark (M00168)
  Pyruvate oxidation, pyruvate => acetyl-CoA (M00307)
